Exchange/demand reaction in Escherichia coli KTE7
Subsystem of AGORA2 Escherichia coli KTE7, a genome-scale metabolic model of Escherichia coli KTE7, version 2.01. It holds 571 reactions and 113 genes.

1. Demand for ATP, Cytosolic
   ATP + H2O -> ADP + H+ + phosphate  (cytosol)

2. DNA replication
   -> DNA replication  (cytosol)
   Genes: (WP_000918851.1 or WAW_RS04750) and WAW_RS05020 and WAW_RS01655 and WAW_RS00475 and (WP_000290818.1 or WAW_RS24485 or WAW_RS16210) and WAW_RS18945 and unknown gene and WAW_RS21175 and WAW_RS08720 and (WP_001298010.1 or WAW_RS01665) and unknown gene and (WAW_RS09790 or WP_001281253.1) and unknown gene and WAW_RS16890 and unknown gene and (WP_000059111.1 or WAW_RS01650) and WAW_RS01145 and unknown genes and (WP_001304419.1 or WAW_RS14565) and WAW_RS19910 and WAW_RS04935

3. Protein biosynthesis
   -> Protein biosynthesis  (cytosol)
   Genes: WAW_RS03650 and WAW_RS03645 and WAW_RS03620 and WAW_RS08785 and WAW_RS04225 and WAW_RS03640 and WAW_RS04755 and WAW_RS04040 and (WAW_RS20720 or WAW_RS03695) and WAW_RS03590 and WAW_RS12890 and WAW_RS03600 and WAW_RS03615 and WAW_RS01990 and WAW_RS04220 and WAW_RS21970 and WAW_RS12900 and WAW_RS03625 and WAW_RS03660 and WAW_RS03295 and WAW_RS03680 and WAW_RS03685 and WAW_RS03655 and WAW_RS00195 and WAW_RS07830 and WAW_RS21155 and WAW_RS03585 and WAW_RS16940 and WAW_RS23410 and WAW_RS03635 and WAW_RS04325 and WAW_RS01985 and WAW_RS17770 and WAW_RS12140 and WAW_RS23130 and WAW_RS10365 and WAW_RS00200 and (WAW_RS03755 or WP_000004421.1) and WAW_RS08305 and WAW_RS00190 and WAW_RS23405 and WAW_RS07845 and WAW_RS03720 and unknown gene and WAW_RS13280 and WAW_RS04035 and unknown gene and WAW_RS21980 and WAW_RS07090 and WAW_RS02340 and unknown gene and WAW_RS12190 and WAW_RS03480 and WAW_RS01645 and WAW_RS12895 and (WAW_RS00470 or WAW_RS20715) and WAW_RS18935 and WAW_RS19625 and WAW_RS17605 and WAW_RS03595 and WAW_RS03605 and WAW_RS12880 and WAW_RS03665 and WAW_RS23420 and WAW_RS02345 and (WAW_RS24095 or WAW_RS06070) and WAW_RS03630 and WAW_RS03610 and WAW_RS03705 and WAW_RS12885 and WAW_RS03670 and WAW_RS03710 and unknown gene and WAW_RS03675 and WAW_RS03485 and WAW_RS03700 and WAW_RS21250

4. RNA transcription
   -> RNA transcription  (cytosol)
   Genes: WAW_RS00180 and unknown genes and WAW_RS08070 and (WAW_RS04745 or WP_000437380.1) and WAW_RS00185 and WAW_RS04800 and WAW_RS09345 and WAW_RS03715 and WAW_RS07840 and (WP_000239730.1 or WAW_RS01640) and (WP_001031057.1 or WAW_RS04305)

Boundary reactions, cytosol, leaves the system: 4-Hydroxy-benzyl alcohol; 5-deoxyribose; 5-Methylthio-D-ribose; S-Adenosyl-4-methylthio-2-oxobutanoate; glycolaldehyde; Hydroquinone; Sodium; Biotin; 5-Deoxyadenosine; glycine betaine; KDO(2)-lipid IV(A) with laurate; [ThiS protein].

Boundary reactions, cytosol, both ways: 4,5-dihydroxy-2,3-pentanedione; Produced biomass; 5,6-Dimethylbenzimidazole; Sulfur; Thiocarboxy-[ThiS protein].

Boundary reactions, extracellular space, both ways: 1,5-Diaminopentane; 1-hydroxy S-ibuprofen; 1-hydroxy S-ibuprofen-glucuronide; 1-OH-midazolam-glucuronide; 1-OH-midazolam; 2-Dehydro-3-deoxy-D-gluconate; 2-Demethylmenaquinone 8; 2-hydroxy-atorvastatin-acid / ortho-hydroxy-atorvastatin acid; 2-hydroxy-atorvastatin-acyl-glucuronide; 2-hydroxy-atorvastatin-lactone / ortho-hydroxy-atorvastatin lactone; 2-hydroxy-atorvastatin-lactone-glucuronide; 2-hydroxy-S-ibuprofen; 2-hydroxy S-ibuprofen-glucuronide; 2-Hydroxyphenylacetate; 2-Oxobutanoate; 2-Hydroxycarbamazepine; 2-Hydroxy Carbamazepine Glucuronide; 2-Hydroxymetronidazole; 2-Hydroxymetronidazole Glucuronide; 3-hydroxy S-ibuprofen; 3-hydroxy S-ibuprofen-glucuronide; 3-methoxy-acetaminophen; 3-Hydroxycarbamazepine; 3-Hydroxy Carbamazepine Glucuronide; 3-Hydroxydesloratadine; 3-Hydroxydesloratadine Glucuronide; 3-Hydroxy N-Desethylamiodarone (3-Hydroxy_MDEA) (M8); 3-Hydroxy N-Desethylamiodarone Glucuronide (3-Hydroxy_MDEA_Glc) (M15); 3-Hydroxymorphinan; 3-Hydroxymorphinan O-Glucuronide; 4-Aminobutanoate; 4-Aminobenzoate; 4-Dehydroxytempol; 4-Dehydroxytempol 1-O-Glucuronide; 4-OH-midazolam-glucuronide; 4-Hydroxydiclofenac; 4-Hydroxydiclofenac Glucuronide; 4-Hydroxybenzyl Ketoprofen; 4-Hydroxybenzyl Ketoprofen Glucuronide; 4-Hydroxy Levamisole (M1); 4-Hydroxy Levamisole Glucuronide; 4-Hydroxymethamphetamine; 4-Hydroxymethamphetamine Glucuronide; 4-Hydroxypropanolol; 4-Hydroxypropranolol Glucuronide; 4-Hydroxytriazolam; 4-Hydroxy Triazolam Glucuronide; 4-Hydroxyvoriconazole; 4-Hydroxyvoriconazole Glucuronide; 4-OH-midazolam; 5-Aminosalicylic Acid (Mesalamine); 5-Fluorouracil; 5-Methyltetrahydrofolate; 5-Hydroxy-Sulfapyridine; 5-Hydroxy-Sulfapyridine-O-Glucuronide; 5-hydroxy-fluvastatin; 5-hydroxy-fluvastatin-glucuronide; 6-beta-OH-gliclazide; 6-beta-OH-gliclazide-glucuronide; 6-hydroxy-fluvastatin; 6-hydroxy-fluvastatin-glucuronide; 7-beta-OH-gliclazide; 7-beta-OH-gliclazide-glucuronide; 7-Dehydrochenodeoxycholate; 3alpha,12alpha-Dihydroxy-7-oxo-5beta-cholanate; 7-hydroxy-Efavirenz; 7-hydroxy-Efavirenz Glucuronide; 8,14-Dihydroxyefavirenz; 8,14-Dihydroxyefavirenz Glucuronide; 8-hydroxy-Efavirenz; 8-hydroxy-Efavirenz Glucuronide; chenodeoxycholate; L-cysteate(1-); N-Hydroxylated Phenacetin; N-Hydroxylated Phenacetin Glucuronide; R-6-Hydroxywarfarin; R-6-Hydroxywarfarin Glucuronate; R-7-Hydroxywarfarin; R-7-Hydroxy Warfarin Glucuronate; R-8-Hydroxywarfarin; R-8-Hydroxywarfarin Glucuronate; S-4-Hydroxywarfarin; S-4-Hydroxywarfarin Glucuronate; S-6-Hydroxywarfarin; S-6-Hydroxywarfarin Glucuronate; Acetate; N-Acetyl-5-Aminosalicylic Acid; Acetyl 4-Aminobenzoylglycine; Acetyl 4-Aminobenzoylglycine Glucuronide; Acetoacetate; Acetaldehyde; N-acetyl-D-glucosamine; N-Acetylisoniazid; acetaminophen/ paracetamol; Acetaminophen Glucuronide; Acetaminophen glucuronide; Adenosine; Adenosylcobalamin; 2-Oxoglutarate; D-alanine; L-alanine; L-alanyl-L-aspartate; L-alanyl-L-glutamine; L-alanyl-L-glutamate; L-alanylglycine; L-alanyl-L-histidine; L-alanyl-L-leucine; L-alanyl-L-threonine; Allantoin; 4-Hydroxyalprazolam; 4-Hydroxyalprazolam Glucuronide; Alpha-Hydroxyalprazolam; Alpha-Hydroxyalprazolam Glucuronide; Desmethylalfentanil (AM14); Desmethylalfentanil Glucuronide (AM14 Glucuronide); AM1c (cyclosporine); AM1c-glucuronide (cyclosporine); N-(4-Hydroxyphenyl)Propanamide (AM5); N-(4-Hydroxyphenyl)Propanamide Glucuronide (AM5 Glucuronide); Desmethylnoralfentanil (AM6); Desmethylnoralfentanil Glucuronide (AM6 Glucuronide); Amiodarone; Carboxylamiodarone (M12); Carboxylamiodarone Glucuronide (M19); Amiodarone Glucuronide (M16); 4-Aminobenzoylglycine; 4-Aminobenzoylglycine Glucuronide; Oxidation Product Of M3 M6; Amantadine M6 Glucuronide; L-arabinose; Arbutin; L-arginine; L-asparagine; L-aspartate; atorvastatin-acid; atorvastatin-acyl-glucuronide / G2; atorvastatin-ether-glucuronide -G1; atorvastatin-lactone; atorvastatin-lactone-ether-glucuronide / G3; (Bis-(P-Hydroxyphenyl)-Pyridyl-2-Methane; Bis-(P-Hydroxy-Phenyl)-Pyridyl-2-Methane Glucuronide; BILR 355; BILR M10; BILR M12; BILR M14; BILR M15; BILR M16; BILR M7; Bosentan; Bosentan Glucuronide.

Boundary reactions, extracellular space, both ways: Biotin; Butyrate; butanesulfonate; benzoate; Benzoic Acid Glucuronide; Benzamide; calcium(2+); S-carboxy ibuprofen; S-carboxy ibuprofen glucuronide; Cob(I)alamin; Cob(II)alamin; Carbamazepine; Carbamazepine Glucuronide; Cadmium; CD6168; CD6168 Glucuronide; cellobiose; L-cysteinylglycine; Chloramphenicol; Chloramphenicol 3-Glucuronide; Choline; Cholate; Citrate; Chloride; Celecoxib; Carboxycelecoxib; Carboxycelecoxib Glucuronide; Celecoxib Glucuronide; Clopidogrel Carboxylic Acid; Clopidogrel Acyl-Beta-D-Glucuronide; Carbon dioxide; Co2+; L-Carnitine; cerivastatin-M1; cerivastatin-M23; cytosine; crotonobetaine; Cu2+; cerivastatin-M1-glucuronide; cerivastatin-M23-glucuronide; Cytidine; Deaminated Amiodarone (M5); Deaminated Amiodarone Glucuronide (M14); 2-deoxyadenosine; Diclofenac; Diclofenac Acyl Glucuronide; deoxycholic acid; Deoxycytidine; Di-N-Desethylamiodarone (DDEA); Di-N-Desethylamiodarone Glucuronide Conjugate (DDEA_Glc); Desmethylastemizole; Desmethylastemozole Glucuronide; Gemcitabine; 2,2-Difluorodeoxyuridine; glycochenodeoxycholate; Deoxyguanosine; 5,6-Dihydro-5-fluorouracil; Digoxin; Digoxin 16-Glucuronide; Deoxyinosine; Deleobuvir; Deleobuvir Glucuronide; Dimethylamine; Dimethyl sulfide; Dimethyl sulfoxide; 5-O-Desmethyl Donepezil; 6-O-Desmethyldonepezil; Donepezil Metabolite M11; Donepezil Metabolite M12; Donepezil Metabolite M13; Donepezil Metabolite M14; Donepezil Metabolite M9; Etravarine Dihydroxylated (M4, M5, M6); Etravarine Dihydroxylated Glucuronide; Dihydroxyvoriconazole; Dihydroxyvoriconazole Glucuronide; 2-deoxy-D-ribose; Deoxyuridine; Dextrorphan; Dextrorphan O-Glucuronide; Efavirenz; Efavirenz Glucuronide; Eltrombopag; Eltrombopag Glucuronide (M2); Eltrombopag M3 (Glucuronide Conjugate); Eltrombopag M4 (Glucuronide Conjugate); Estradiol c; 17beta-estradiol 3-glucosiduronic acid; Estriol c; 16-Glucuronide-estriol; Estrone cytosol; estrone 3-glucosiduronic acid; Ethanolamine; ethanesulfonate; Ethanol; Ezetimibe; Ezetimibe Glucuronide; formaldehyde; 5-Fluorocytosine; Fe2+; Fe3+; Ferrichrome; Folate; Formate; D-Fructose; D-Fructuronate; L-Fucose 1-phosphate; Fumarate; fluvastatin; fluvstatin-glucuronide; des-isopropyl-dihydro-fluvastatin-tetranor; des-isopropyl-dihydro-fluvastatin-tetranor-glucuronide; D-Glucose 6-phosphate; D-Galactose; D-Galactarate; D-Galactonate; galactitol; D-Galacturonate; D-Glucosamine; gamma-butyrobetaine; glycocholate; glucuronide-conjugate of 3-methoxy-acetaminophen; D-glucose; D-gluconate; D-glucarate(2-); D-glucuronate; L-glutamine; Galantamine; Galantamine Glucuronide; L-glutamate; Glycine; Glycyl-L-asparagine; Glycyl-L-aspartate; glycine betaine; Glycerol; Glycerol 3-phosphate; glycolate; Gly-Cys; Glycyl-L-glutamine; Glycyl-L-glutamate; Glycylleucine; Glycyl-L-methionine; Glycylphenylalanine; Glycylproline; Glycyl-L-tyrosine; Gemfibrozil; Gemfibrozil 1-O-Beta-Glucuronide; Gemfibrozil M1 (4-Ring Hydroxylated Metabolite); Gemfibrozil M2 (Benzyl Alcohol Metabolite); Gemfibrozil M3 (Benzoic Acid Metabolite).

Boundary reactions, extracellular space, both ways: M3 Glucuronide; M2 Glucuronide; M1 Glucuronide; Guanosine; glucuronide-thiomethyl-acetaminophen conjugate; proton; Hydrogen; Water; Hexadecanoate (n-C16:0); hexanesulfonate; Hg2+; L-histidine; Hesperetin; Hesperetin 3,7-Diglucuronide; Hesperetin 3-O-Glucuronide (Aglycone Of Hesperidin); Hesperetin 3-O-Sulfate; Hesperetin 3-O-Glucuronide 7-Sulfate; Hesperetin 7-O-Glucuronide (Aglycone Of Hesperidin); Hesperetin 7-O-Sulfate; Hesperetin 7-O-Glucuronide 3-Sulfate; Hypoxanthine; ibuprofen-S; ibuprofen acyl glucuronide; L-Idonate; L-isoleucine; Indomethacin; Indomethacin Glucuronide; indole-3-acetate; Indole; Inosine; Indinavir; Indanyl Glucuronide M1; Isethionic acid; Isoniazid; Isosorbide 5-Mononitrate; Isosorbide 5-Mononitrate 2-Beta-D-Glucuronide; potassium; Ketoprofen (2-(3-Benzoylphenyl)Propionic Acid); Ketoprofen Glucuronide; D-lactate; L-lactate; Lactulose; Lactose; L-leucine; Losartan-E3174/ losartan-M6; Losartan; Losartan-N1-glucuronide; Losartan-M4 (glucuronide derivative); Losartan-N2-glucuronide / Losartan-M7; L-lysine; L-malate; Maltose; Maltohexaose; maltotriose; D-Mannose; D-Mannose 6-phosphate; mannotriose (beta-1,4); Midazolam; Midazolam Glucuronide; Midazolam-Glucuronide; methanol; D-Methionine; L-methionine; L-methionyl-L-alanine; L-methionine-R-sulfoxide; L-Methionine Sulfoxide; magnesium; Misonidazole; Misonidazole Glucuronide; Mn2+; D-Mannitol; 3-(n-Morpholino)Propanesulfonic Acid; Menaquinone 7; Menaquinone 8; Morphine; Morphine 3-Glucuronide; Morphine 6-Glucuronide; methanesulfonate; Metronidazole; Metronidazole Beta-D-Glucuronide; Sodium; Nicotinate; Nicotinamide; Ammonium; NMN; Nitrite; Nitrate; Nisoldipine (M5); Nisoldipine (M5) Glucuronide; Norverapamil; Norverapamil Glucuronide; O2; octadecanoate (n-C18:0); O-Desmethylepigalantamine; O-Desmethylepigalantamine Glucuronide; O-Desmethylgalantamine; O-Desmethylgalantamine Glucuronide; Etravarine Monohydroxylated (M1, M2, M3); Etravarine Monohydroxylated Glucuronide (M7); P-Hydroxyphenobarbital; Phenobarbital O-Glucuronide; Ornithine; oxalate(2-); phenylacetate; Lead; p-Cresol; L-phenylalanine; Protoheme; p-hydroxyphenylpropionic acid; 3-(3-Hydroxyphenyl)Propionate Glucuronide; Phenacetin Glucuronide; hydrogenphosphate; Pimelate; (R)-Pantothenate; Propionate; Diphosphate; Phenylpropanoate; L-proline; Probenecid; Probenecid Acyl Beta-D-Glucuronide; Prontosil; Prontosil Glucuronide; Propranolol; Propranolol Glucuronide; Paroxetine Mi; Paroxetine Mii; Paroxetine Mii Glucuronide; Paroxetine Mi Glucuronide; Putrescine; pitavastatin; pitavastatin-glucuronide; pravastatin; pravastatin glucuronide; Pyridoxamine; Pyridoxal; Pyridoxine; R406; Lactam N-Glucuronide Of R406; R529; Glucuronide R529; R788 (Fostamatinib); Regorafenib; regorafenib-N-ß-glucuronide; Repaglinide; Repaglinide Acyl-Beta-D-Glucuronide; D-ribose; Riboflavin; L-Rhamnose; SKF 104557 (N-Despropyl Ropinirole); SKF 104557 Carbamyl Glucuronide.

Boundary reactions, extracellular space, both ways: SKF 96990; SKF 96990 Glucuronide; Hydroxy Ropinirole; SKF 89124 Glucuronide; rosuvastatin; rosuvastatin-glucuronide; Salicin; Sb-611855 (Intermediate Of M3); Sb_Y (Intermediate Of M4); D-glucitol; SCH 488128; SCH 57871; SCH 57871 Glucuronide; selenate; selenite; D-serine; L-serine; Nw 1689 (N-Dealkylated Safinamide); Nw 1689 Acyl Glucuronide; Sulfathiazole; Sulfathiazole Glucuronide; Siroheme; simvastatin-acyl-glucuronide; 2-Sulfamoylacetylphenol; 2-Sulfamoylacetylphenol Glucuronide; simvastatin dihydroxy acid form; SN-38; SN38 glucuronide; sulfate; Spermidine; Sulfinpyrazone; Sulfinpyrazone Glucuronide; Sulfinpyrazone Sulfone; Sulfinpyrazone Sulfone Glucuronide; Sitagliptin; Sitagliptin M3 (Ether Glucuronide Conjugate Of A Hydroxylated Derivative); Sitagliptin M4 (N-Carbomyl Glucuronide Conjugate); Stachyose; Succinate; Sucrose; sulfoacetate; D-Tagaturonate; N-(2-Methyl-3-Chlorophenyl)-Anthranilic Acid; Taurine; taurocholate; taurochenodeoxycholate; Taurodeoxycholic acid; Troglitazone; Troglitazone Glucuronide; 5,6,7,8-Tetrahydrofolate; Thiamin; L-threonine; thiomethyl-sulphoxide-conjugate-acetaminophen; Thymidine; Tolfenamic Acid; Tolfenamic Acid 1A; Tolfenamic Acid 1B; Tolfenamic Acid 1X; Tolfenamic Acid 2; Tolfenamic Acid 2A; Tolfenamic Acid 3; Tolfenamic Acid 4; N-(2-Hydroxymethyl-3-Chlorophenyl)-Anthranilic Acid; N-(2-Hydroxymethyl-3-Chloro-4-Hydroxyphenyl)-Anthranilic Acid; N-(2-Formyl-3-Chlorophenyl) Anthranilic Acid; N-(2-Methyl-3- Chloro-4-Hydroxyphenyl)-Anthranilic Acid; Tolfenamic Acid M4A; N-(2-Methyl-3-Chloro-5-Hydroxyphenyl)-Anthranilic Acid; Tolfenamic Acid M5A; Tolfenamic Acid M5B; N-(2-Carboxy-3-Chlorophenyl)-Anthranilic Acid; N-(2-Methyl-3-Chloro-4-Metoxyphenyl)-Anthranilic Acid; Telmisartan; Telmisartan Glucuronide; trimethylamine; thiomethyl-conjugate-acetaminophen; Trimethylamine N-oxide; Tolcapone; Tolcapone N-Acetyl Amino Metabolite; Tolcapone N-Acetyl Amino Glucuronide; Tolcapone Amine Derivative; Tolcapone Amine Glucuronide; Tolcapone 3-Beta-D-Glucuronide; Tempol 1-O-Glucuronide And 4-O-Glucoside; Tempol 4-O-Glucoside; Tempol 4-O-Glucuronide; Tempol Hydroxylamine; Trehalose; L-tryptophan; thiomethyl-sulphoxide-acetaminophen-glucuronide; thiosulfate(2-); tetradecanoate (n-C14:0); L-tyrosine; uracil; Uridine; L-valine; Xanthine; xanthosine; aldehydo-D-xylose; Zinc.